phaeogem Thalassiosira pseudonana, a genome-scale metabolic model of Thalassiosira pseudonana: subsystems with one or two reactions (part 7 of 8)

protein N-glycosylation (Haloferax volcanii)
- ω-saturated C55 dolichol phosphate + GDP-α-D-mannose -> β-D-mannosyl-(C55 ω-saturated dolichyl phosphate) + GDP in the cytosol. dolichyl-phosphate beta-mannosyltransferase, encoded by (THAPSDRAFT_16378 and THAPSDRAFT_269159) or (THAPSDRAFT_33330).

L-cysteine biosynthesis II (tRNA-dependent)
- an L-cysteinyl-[tRNACys] + H2O -> L-cysteine + a tRNACys + H+ in the cytosol. RXN-16637, encoded by THAPSDRAFT_34560.

tRNA-uridine 2-thiolation (mammalian mitochondria)
- a 5-taurinomethyluridine in tRNA + ATP + a [3-mercaptopyruvate sulfurtransferase]-S-sulfanyl-L-cysteine + a reduced two electron carrier -> AMP + diphosphate + an oxidized electron carrier + H+ + a 5-taurinomethyl-2-thiouridine in tRNA + a [3-mercaptopyruvate sulfurtransferase]-L-cysteine in the cytosol. RXN-16821, encoded by (THAPSDRAFT_37327) or (THAPSDRAFT_269988) or (THAPSDRAFT_11749).

geraniol biosynthesis (cytosol)
- geranyl diphosphate + H2O -> geranyl monophosphate + phosphate + H+ in the cytosol. RXN-17104, encoded by THAPSDRAFT_262204.

bacteriochlorophyll b biosynthesis
- bacteriochlorophyllide b + geranylgeranyl diphosphate + H+ -> geranylgeranyl bacteriochlorophyllide b + diphosphate in the cytosol. RXN-17480, encoded by THAPSDRAFT_4748.

heme degradation II
- protoheme + 3 dioxygen + 6 a reduced ferredoxin [iron-sulfur] cluster + 8 H+ -> (Z,Z)-biliverdin-IX α + Fe2+ + carbon monoxide + 6 an oxidized ferredoxin [iron-sulfur] cluster + 3 H2O in the cytosol. RXN-17523, encoded by (THAPSDRAFT_270343) or (THAPSDRAFT_17865).

phycocyanobilin biosynthesis
- protoheme + 3 dioxygen + 6 a reduced ferredoxin [iron-sulfur] cluster + 8 H+ -> (Z,Z)-biliverdin-IX α + Fe2+ + carbon monoxide + 6 an oxidized ferredoxin [iron-sulfur] cluster + 3 H2O in the cytosol. RXN-17523, encoded by (THAPSDRAFT_270343) or (THAPSDRAFT_17865).

phycoviolobilin biosynthesis
- protoheme + 3 dioxygen + 6 a reduced ferredoxin [iron-sulfur] cluster + 8 H+ -> (Z,Z)-biliverdin-IX α + Fe2+ + carbon monoxide + 6 an oxidized ferredoxin [iron-sulfur] cluster + 3 H2O in the cytosol. RXN-17523, encoded by (THAPSDRAFT_270343) or (THAPSDRAFT_17865).

acetone degradation I (to methylglyoxal)
- 1,1-dihydroxypropan-2-one -> methylglyoxal + H2O in the cytosol. RXN-17626, no gene assigned.

sulfoquinovose degradation I
- 1-(6-sulfo-α-D-quinovosyl)glycerol + H2O -> 6-sulfo-α-D-quinovose + glycerol in the cytosol. RXN-17701, encoded by THAPSDRAFT_37127.

plasmalogen degradation
- a 1-O-(alk-1-enyl)-sn-glycero-3-phosphoethanolamine + H2O -> a 1-O-(alk-1-enyl)-sn-3-phosphoglycerol + ethanolamine + H+ in the cytosol. RXN-17740, encoded by THAPSDRAFT_37124.
- a 1-(1-alkenyl)-sn-glycero-3-phosphocholine + H2O -> a 1-O-(alk-1-enyl)-sn-3-phosphoglycerol + choline + H+ in the cytosol. RXN-17741, encoded by THAPSDRAFT_37124.

nocardicin A biosynthesis
- L-4-hydroxyphenylglycine-L-arginyl-D-4-hydroxyphenylglycine-L-seryl-L 4-hydroxyphenylglycine + H2O -> D-4-hydroxyphenylglycine-L-seryl-L 4-hydroxyphenylglycine + L-4-hydroxyphenylglycine-L-arginine in the cytosol. RXN-17832, encoded by THAPSDRAFT_263452 and THAPSDRAFT_40831 and THAPS_6684 and THAPSDRAFT_263454 and THAPSDRAFT_9434 and THAPSDRAFT_262659 and THAPSDRAFT_262856 and THAPSDRAFT_32971 and THAPSDRAFT_7372 and THAPSDRAFT_269386 and THAPSDRAFT_23662 and THAPSDRAFT_17228 and THAPSDRAFT_263451 and THAPSDRAFT_264461 and THAPSDRAFT_261825 and THAPSDRAFT_269726 and THAPSDRAFT_24647 and THAPSDRAFT_264656 and THAPSDRAFT_32596 and THAPSDRAFT_19598 and THAPSDRAFT_9286 and THAPS_42804 and THAPSDRAFT_9289.

protein S-nitrosylation and denitrosylation
- S-nitrosoglutathione + NADH + H+ -> S-(hydroxysulfenamide)glutathione + NAD+ in the cytosol. RXN-17884, encoded by (THAPSDRAFT_268548 and THAPSDRAFT_26523) or (THAPSDRAFT_263350) or (THAPSDRAFT_26523) or (THAPSDRAFT_268548).

glyphosate degradation II
- glyphosate + dioxygen + H2O -> (aminomethyl)phosphonate + glyoxylate + hydrogen peroxide in the cytosol. RXN-17951, encoded by THAPSDRAFT_263655.

ABH and Lewis epitopes biosynthesis from type 1 precursor disaccharide
- a type 1 histo-blood group antigen precursor disaccharide + GDP-β-L-fucose -> an H type 1 histo-blood group antigen + GDP + H+ in the cytosol. RXN-18234, encoded by THAPSDRAFT_4660.

gala-series glycosphingolipids biosynthesis
- UDP-α-D-galactose + a β-D-galactosyl-N-acylsphingosine -> H+ + a digalactosylceramide + UDP in the cytosol. RXN-18302, encoded by (THAPSDRAFT_29139 and THAPSDRAFT_14374) or (THAPSDRAFT_4729) or (THAPSDRAFT_22931) or (THAPSDRAFT_29139) or (THAPSDRAFT_14374).

lupulone and humulone biosynthesis
- ATP + 3-methylbutanoate + CoA -> diphosphate + AMP + 3-methylbutanoyl-CoA in the cytosol. acetyl-coenzyme a synthetase, encoded by (THAPSDRAFT_34187) or (THAPSDRAFT_270246) or (THAPSDRAFT_25572).

colupulone and cohumulone biosynthesis
- ATP + isobutanoate + CoA -> diphosphate + AMP + isobutanoyl-CoA in the cytosol. acetyl-coenzyme a synthetase, encoded by (THAPSDRAFT_34187) or (THAPSDRAFT_270246) or (THAPSDRAFT_25572).

adlupulone and adhumulone biosynthesis
- ATP + 2-methylbutanoate + CoA -> diphosphate + AMP + (2S)-2-methylbutanoyl-CoA in the cytosol. acetyl-coenzyme a synthetase, encoded by (THAPSDRAFT_34187) or (THAPSDRAFT_270246) or (THAPSDRAFT_25572).

nitrate reduction X (dissimilatory, periplasmic)
- a ubiquinol [cytosol] + 2 an oxidized [NapC protein] [extracellular] -> a ubiquinone [cytosol] + 2 H+ [extracellular] + 2 a reduced [NapC protein] [extracellular]. ubiquinol cytochrome c reductase, encoded by (THAPSDRAFT_32914) or (THAPSDRAFT_bd466) or (THAPSDRAFT_264051) or (THAPSDRAFT_42867) or (THAPSDRAFT_261904).
- a ubiquinone + sn-glycerol 3-phosphate -> a ubiquinol + glycerone phosphate in the cytosol. sn-glycerol 3-phosphate:ubiquinone oxidoreductase, encoded by (THAPSDRAFT_41505) or (THAPSDRAFT_260786) or (THAPSDRAFT_3987) or (THAPSDRAFT_1010).

formate to nitrite electron transfer
- a menaquinol [cytosol] + 2 an oxidized [NrfB protein] [extracellular] -> a menaquinone [cytosol] + 2 a reduced [NrfB protein] [extracellular] + 2 H+ [extracellular]. ubiquinol cytochrome c reductase, encoded by (THAPSDRAFT_32914) or (THAPSDRAFT_264051) or (THAPSDRAFT_bd466) or (THAPSDRAFT_42867) or (THAPSDRAFT_261904).

peptidoglycan recycling II
- N-acetyl-D-muramate + ATP -> N-acetyl-α-D-muramate 1-phosphate + ADP + H+ in the cytosol. RXN-18660, encoded by THAPSDRAFT_5323.

protein SAMPylation and SAMP-mediated thiolation
- a thiocarboxylated [SAMP] C-terminal glycine + a uridine34 in tRNA + ATP + H2O -> a [SAMP] C-terminal glycine + a 2-thiouridine34 in tRNA + AMP + diphosphate + 2 H+ in the cytosol. RXN-18693, encoded by (THAPSDRAFT_37327) or (THAPSDRAFT_269988).
- cyclic pyranopterin phosphate + 2 a thiocarboxylated [SAMP] C-terminal glycine + H2O -> 2 a [SAMP] C-terminal glycine + molybdopterin + 4 H+ in the cytosol. RXN-18694, encoded by THAPS_38193.

protein NEDDylation
- an [E2 NEDD8-conjugating enzyme]-S-[NEDD8-protein]-yl-L-cysteine + a [cullin]-L-lysine -> an [E2 NEDD8-conjugating enzyme]-L-cysteine + a [cullin]-N6-[NEDD8-protein]-yl-L-lysine + H+ in the cytosol. RXN-18740, encoded by (THAPSDRAFT_26868) or (THAPSDRAFT_40817).
- an [E1 NEDD8-activating enzyme]-L-cysteine + a [NEDD8] C-terminal glycine + ATP -> diphosphate + an [E1 NEDD8-activating enzyme]-S-[NEDD8 protein]-yl-L-cysteine + AMP in the cytosol. RXN-18742, encoded by (THAPSDRAFT_40991) or (THAPSDRAFT_261602) or (THAPSDRAFT_7506).

firefly bioluminescence
- 2 hydroquinone + dioxygen -> 2 1,4-benzoquinone + 2 H2O in the cytosol. Hydroquinone:oxygen oxidoreductase, encoded by (THAPSDRAFT_6600) or (THAPSDRAFT_19637).

nickel cofactor biosynthesis
- Ni2+ + pyridin-1-ium-3,5-bisthiocarboxylate mononucleotide -> pyridin-1-ium-3-thioamide-5-thiocarboxylate mononucleotide Ni pincer complex + 2 H+ in the cytosol. RXN-19051, encoded by THAPSDRAFT_260852.

flexixanthin biosynthesis
- 3,4-didehydrorhodopin -> myxocoxanthin in the cytosol. RXN-19178, encoded by THAPSDRAFT_270357.

diadinoxanthin and diatoxanthin interconversion
- diadinoxanthin + L-ascorbate -> diatoxanthin + dehydroascorbate + H2O in the cytosol. diadinoxanthin de-epoxidase, encoded by THAPSDRAFT_7677.

ricinoleate biosynthesis
- a 1-acyl,2-oleoyl-sn-glycerol + CDP-choline -> a 1-acyl-2-oleoyl-sn-glycero-3-phosphocholine + CMP + H+ in the cytosol. RXN-19426, encoded by (THAPSDRAFT_19058) or (THAPSDRAFT_14364) or (THAPSDRAFT_6504) or (THAPS_6716) or (THAPSDRAFT_19058 and THAPSDRAFT_14364).

S-(6-hydroxy-4-methylhexan-4-yl)-L-cysteinylglycine degradation
- S-(6-hydroxy-4-methylhexan-4-yl)-L-cysteine + H2O -> 3-methyl-3-sulfanylhexan-1-ol + pyruvate + ammonium in the cytosol. cystathionine beta-lyase, encoded by (THAPSDRAFT_460) or (THAPSDRAFT_269520) or (THAPSDRAFT_27811) or (THAPSDRAFT_11341) or (THAPSDRAFT_11993) or (THAPSDRAFT_9830).

S-(6-hydroxy-4-methylhexan-4-yl)-L-cysteinylglycine biosynthesis
- 3-(glutathion-S-yl)-3-methylhexan-1-ol [extracellular] + ATP [cytosol] + H2O [cytosol] -> 3-(glutathion-S-yl)-3-methylhexan-1-ol [cytosol] + ADP [cytosol] + phosphate [cytosol] + H+ [cytosol]. RXN-19605, encoded by (THAPSDRAFT_bd789) or (THAPSDRAFT_bd790).

menaquinol-4 biosynthesis I
- S-adenosyl-L-methionine + demethylmenaquinol-4 -> menaquinol-4 + S-adenosyl-L-homocysteine + H+ in the cytosol. demethylmenaquinone methyltransferase, encoded by THAPS_263266.

vitamin K-epoxide cycle
- NAD(P)H + phylloquinone + H+ -> NAD(P)+ + phylloquinol in the cytosol. RXN-19671, encoded by (THAPSDRAFT_36716) or (THAPSDRAFT_4126).

ophthalmate biosynthesis
- L-glutamate + (S)-2-aminobutanoate + ATP -> γ-L-glutamyl-(S)-2-aminobutanoate + ADP + phosphate + H+ in the cytosol. glutamate-cysteine ligase, encoded by THAPSDRAFT_13064 and THAPSDRAFT_bd1155.
- glycine + γ-L-glutamyl-(S)-2-aminobutanoate + ATP -> ophthalmate + ADP + phosphate + H+ in the cytosol. glutathione synthetase, encoded by (THAPSDRAFT_8397) or (THAPSDRAFT_29212).

cellulose degradation II (fungi)
- cellulose + H2O -> 2 a cellodextrin in the cytosol. 1,4-(1,3,1,4)-beta-D-glucan 4-glucanohydrolase, encoded by (THAPSDRAFT_25449 and THAPSDRAFT_268234 and THAPS_10832) or (THAPSDRAFT_24460) or (THAPSDRAFT_262283) or (THAPSDRAFT_264646).

bryostatin biosynthesis
- malonyl-CoA + a holo [BryU acyl-carrier protein] -> CoA + a malonyl-[BryU acyl-carrier protein] in the cytosol. malonyl coa-acyl carrier protein transacylase, encoded by THAPSDRAFT_5219.
- malonyl-CoA + a holo [BryP acyl-carrier protein] -> a malonyl-[BryP acyl-carrier protein] + CoA in the cytosol. malonyl coa-acyl carrier protein transacylase, encoded by THAPSDRAFT_5219.

pederin biosynthesis
- malonyl-CoA + a holo [PedD acyl-carrier protein] -> CoA + a malonyl-[PedD acyl-carrier protein] in the cytosol. malonyl coa-acyl carrier protein transacylase, encoded by THAPSDRAFT_5219.
- malonyl-CoA + a holo [PedN acyl-carrier protein] -> CoA + a malonyl[PedN acyl-carrier protein] in the cytosol. malonyl coa-acyl carrier protein transacylase, encoded by THAPSDRAFT_5219.

arsenic detoxification (mammals)
- arsenous acid + 3 glutathione -> arsenic triglutathione + 3 H2O in the cytosol. RXN-21019, no gene assigned.

arsenite methylation (bacterial)
- arsenous acid + 3 glutathione -> arsenic triglutathione + 3 H2O in the cytosol. RXN-21019, no gene assigned.

chlorophyll a2 biosynthesis
- chlorophyllide a2 + phytyl diphosphate + H+ <-> chlorophyll a2 + diphosphate in the cytosol. RXN-21286, encoded by THAPSDRAFT_4748.

chlorophyll b2 biosynthesis
- chlorophyllide b2 + phytyl diphosphate + 2 H+ -> chlorophyll b2 + diphosphate in the cytosol. RXN-21291, encoded by (THAPSDRAFT_4748) or (THAPSDRAFT_34044).

L-ascorbate degradation V
- dehydroascorbate + H2O -> 2,3-didehydro-L-gulonate in the cytosol. L-Dehydroascorbate lactonohydrolase, no gene assigned.

bis(guanylyl molybdopterin) cofactor sulfurylation
- L-cysteine + a [bis(guanylyl molybdopterin) cofactor chaperone]-L-cysteine -> L-alanine + a [bis(guanylyl molybdopterin) cofactor chaperone]-S-sulfanyl-L-cysteine in the cytosol. cysteine desulfurase, encoded by (THAPSDRAFT_21685) or (THAPSDRAFT_240).

acrylate degradation II
- CoA + acrylate + ATP -> acryloyl-CoA + diphosphate + AMP in the cytosol. RXN-21753, encoded by THAPSDRAFT_34187.

valproate beta-oxidation
- valproyl-CoA + an oxidized electron-transfer flavoprotein + H+ -> (2E)-2-propylpent-2-enoyl-CoA + a reduced electron-transfer flavoprotein in the cytosol. RXN-21765, encoded by THAPSDRAFT_269127.

mitochondrial L-carnitine shuttle
- an O-(long-chain-acyl)-L-carnitine + CoA -> a long-chain fatty acyl-CoA + L-carnitine in the cytosol. RXN-21778, encoded by (THAPSDRAFT_2092) or (THAPSDRAFT_2157).
- a long-chain fatty acyl-CoA + L-carnitine -> an O-(long-chain-acyl)-L-carnitine + CoA in the cytosol. RXN-9918, encoded by (THAPSDRAFT_2157) or (THAPSDRAFT_2092).

Salmonella enterica serotype O:13 O antigen biosynthesis
- UDP-α-D-galactose + α-D-GalNAc-(1→3)-α-D-GlcNAc-PP-Und -> UDP + β-D-Gal-(1→3)-α-D-GalNAc-(1→3)-α-D-GlcNAc-PP-Und + H+ in the cytosol. UDP-galactose:N-acetylgalactosamine-alpha-R beta 1,3-galactosyltransferase, encoded by (THAPSDRAFT_4660) or (THAPSDRAFT_261140) or (THAPSDRAFT_269773 and THAPSDRAFT_262287) or (THAPSDRAFT_25172 and THAPSDRAFT_10487) or (THAPSDRAFT_5034).

backdoor pathway of androgen biosynthesis
- androsterone + NADPH + H+ -> 5-α-androstan-3α,17β-diol + NADP+ in the cytosol. RXN-21978, encoded by THAPS_35740.

arsenic detoxification (plants)
- H2O [cytosol] + ATP [cytosol] + arsenic-phytochelatin 3 [cytosol] -> ADP [cytosol] + arsenic-phytochelatin 3 [extracellular] + phosphate [cytosol] + H+ [cytosol]. RXN-22341, encoded by (THAPSDRAFT_bd789) or (THAPSDRAFT_bd790).
- arsenate + glutathione + a reduced glutaredoxin + 2 H+ -> arsenous acid + a [glutaredoxin]-glutathione disulfide + H2O in the cytosol. arsenate reductase (glutaredoxin), encoded by THAPSDRAFT_3867.

dZTP biosynthesis
- 2-amino-2'-deoxy-N6-[(2S)-succino]adenylate -> dZMP + fumarate in the cytosol. adenylosuccinate lyase, encoded by (THAPSDRAFT_bd1515) or (THAPSDRAFT_269997).
- ATP + dZMP -> dZDP + ADP in the cytosol. guanylate kinase, encoded by (THAPS_23507) or (THAPSDRAFT_3448 and THAPSDRAFT_37810) or (THAPSDRAFT_31703).

S-(2-succinyl)-L-cysteine degradation
- L-cysteine + fumarate -> S-(2-succinyl)-L-cysteine in the cytosol. RXN-22606, no gene assigned.

(3R)-N-[(2S)-1-hydroxy-6-[(3R)-3-isocyanobutanamido]hexan-2-yl]-3-isocyanobutanamide biosynthesis
- crotonate + a soluble [acyl-carrier protein] + ATP -> AMP + a crotonyl-[acp] + diphosphate in the cytosol. RXN-22660, encoded by THAPSDRAFT_13156.
- (3R)-3-isocyanylbutanoate + a soluble [acyl-carrier protein] + ATP -> a (3R)-3-isocyanylbutanoyl-[acp] + AMP + diphosphate in the cytosol. RXN-22664, encoded by THAPSDRAFT_13156.

tRNA-uridine 2-thiolation and selenation (bacteria)
- L-cysteine + a [TusA]-L-cysteine -> L-alanine + a [TusA sulfur-carrier protein]-S-sulfanyl-L-cysteine in the cytosol. cysteine desulfurase, encoded by (THAPSDRAFT_21685) or (THAPSDRAFT_240).
- a uridine34 in tRNA + a [tRNA-uridine 2-sulfurtransferase]-S-sulfanyl-L-cysteine + ATP + a reduced two electron carrier -> a 2-thiouridine34 in tRNA + a [tRNA-uridine 2-sulfurtransferase]-L-cysteine + AMP + diphosphate + an oxidized electron carrier + H+ in the cytosol. RXN0-2023, encoded by (THAPSDRAFT_37327) or (THAPSDRAFT_269988).

beta-alanine degradation II
- 3-oxopropanoate + CoA + NAD+ -> acetyl-CoA + CO2 + NADH in the cytosol. 3-Oxopropanoate:NAD+ oxidoreductase (decarboxylating,, encoded by (THAPSDRAFT_39062) or (THAPSDRAFT_10541) or (THAPSDRAFT_25495).

propanoyl-CoA degradation II
- 3-oxopropanoate + CoA + NAD+ -> acetyl-CoA + CO2 + NADH in the cytosol. 3-Oxopropanoate:NAD+ oxidoreductase (decarboxylating,, encoded by (THAPSDRAFT_39062) or (THAPSDRAFT_10541) or (THAPSDRAFT_25495).
- 3-hydroxypropanoyl-CoA + H2O -> H+ + CoA + 3-hydroxypropanoate in the cytosol. rxn02261, encoded by THAPSDRAFT_261905.

beta-alanine degradation I
- 3-oxopropanoate + CoA + NAD+ -> acetyl-CoA + CO2 + NADH in the cytosol. 3-Oxopropanoate:NAD+ oxidoreductase (decarboxylating,, encoded by (THAPSDRAFT_39062) or (THAPSDRAFT_10541) or (THAPSDRAFT_25495).

formaldehyde oxidation II (glutathione-dependent)
- formaldehyde + glutathione -> S-(hydroxymethyl)glutathione in the cytosol. S-(hydroxymethyl)glutathione synthase, no gene assigned.
- S-(hydroxymethyl)glutathione + NAD(P)+ -> S-formylglutathione + NAD(P)H + H+ in the cytosol. S-(hydroxymethyl)glutathione dehydrogenase, encoded by (THAPSDRAFT_268548 and THAPSDRAFT_26523) or (THAPSDRAFT_26523) or (THAPSDRAFT_268548) or (THAPSDRAFT_263350).

indole-3-acetate activation I
- (indol-3-yl)acetyl-L-alanine + H2O -> (indol-3-yl)acetate + L-alanine in the cytosol. IAA-Ala conjugate hydrolase, encoded by THAPSDRAFT_269541.
- (indol-3-yl)acetyl-L-leucine + H2O -> (indol-3-yl)acetate + L-leucine in the cytosol. IAA-Leu conjugate hydrolase, encoded by THAPSDRAFT_269541.

isoflavonoid biosynthesis I
- isoliquiritigenin -> (2S)-liquiritigenin in the cytosol. flavanone lyase (decyclizing), encoded by (THAPS_6896 and THAPSDRAFT_1254) or (THAPSDRAFT_22689 and THAPSDRAFT_bd937) or (THAPSDRAFT_25062 and THAPSDRAFT_42545).

echinatin biosynthesis
- isoliquiritigenin -> (2S)-liquiritigenin in the cytosol. flavanone lyase (decyclizing), encoded by (THAPS_6896 and THAPSDRAFT_1254) or (THAPSDRAFT_22689 and THAPSDRAFT_bd937) or (THAPSDRAFT_25062 and THAPSDRAFT_42545).

canavanine degradation
- L-canavanine + H2O -> H+ + L-canaline + urea in the cytosol. Arg1 arginase 1, encoded by THAPS_35561.

glutamate removal from folates
- a tetrahydrofolate + H2O -> L-glutamate + 5,6,7,8-tetrahydrofolate in the cytosol. Folatepolyglutamate(n), encoded by THAPSDRAFT_262573.

alkane oxidation
- a long-chain fatty alcohol + dioxygen -> a long-chain fatty aldehyde + hydrogen peroxide in the cytosol. RXN-4444, encoded by THAPS_269937.

chlorophyll a biosynthesis I
- chlorophyllide a2 + NADPH + H+ -> chlorophyllide a + NADP+ in the cytosol. chlorophyllide-a:NADP+ oxidoreductase, encoded by THAPSDRAFT_37615 and THAPSDRAFT_270316.
- chlorophyllide a + phytyl diphosphate + H+ <-> chlorophyll a + diphosphate in the cytosol. chlorophyllide-a:phytyl-diphosphate phytyltransferase, encoded by THAPSDRAFT_4748.

bacteriochlorophyll a biosynthesis
- chlorophyllide a2 + NADPH + H+ -> chlorophyllide a + NADP+ in the cytosol. chlorophyllide-a:NADP+ oxidoreductase, encoded by THAPSDRAFT_37615 and THAPSDRAFT_270316.
- bacteriochlorophyllide a + geranylgeranyl diphosphate + H+ -> geranylgeranyl bacteriochlorophyllide a + diphosphate in the cytosol. RXN-8788, encoded by THAPSDRAFT_4748.

bacteriochlorophyll d biosynthesis
- chlorophyllide a2 + NADPH + H+ -> chlorophyllide a + NADP+ in the cytosol. chlorophyllide-a:NADP+ oxidoreductase, encoded by THAPSDRAFT_37615 and THAPSDRAFT_270316.

chlorophyll a biosynthesis II
- chlorophyllide a2 + NADPH + H+ -> chlorophyllide a + NADP+ in the cytosol. chlorophyllide-a:NADP+ oxidoreductase, encoded by THAPSDRAFT_37615 and THAPSDRAFT_270316.
- geranylgeranyl diphosphate + H+ + chlorophyllide a -> geranylgeranyl chlorophyll a + diphosphate in the cytosol. RXN-7663, encoded by (THAPSDRAFT_34044) or (THAPSDRAFT_4748).

bacteriochlorophyll e biosynthesis
- chlorophyllide a2 + NADPH + H+ -> chlorophyllide a + NADP+ in the cytosol. chlorophyllide-a:NADP+ oxidoreductase, encoded by THAPSDRAFT_37615 and THAPSDRAFT_270316.

bacteriochlorophyll c biosynthesis
- chlorophyllide a2 + NADPH + H+ -> chlorophyllide a + NADP+ in the cytosol. chlorophyllide-a:NADP+ oxidoreductase, encoded by THAPSDRAFT_37615 and THAPSDRAFT_270316.

diacylglycerol biosynthesis (PUFA enrichment in oilseed)
- a 1,2-diacyl-sn-glycerol + CDP-choline <-> a phosphatidylcholine + CMP + H+ in the cytosol. CDPcholine:1,2-diacylglycerol cholinephosphotransferase, encoded by (THAPSDRAFT_19058) or (THAPSDRAFT_14364) or (THAPSDRAFT_6504) or (THAPS_6716) or (THAPSDRAFT_19058 and THAPSDRAFT_14364).

phosphatidylcholine resynthesis via glycerophosphocholine
- a 1,2-diacyl-sn-glycerol + CDP-choline <-> a phosphatidylcholine + CMP + H+ in the cytosol. CDPcholine:1,2-diacylglycerol cholinephosphotransferase, encoded by (THAPSDRAFT_19058) or (THAPSDRAFT_14364) or (THAPSDRAFT_6504) or (THAPS_6716) or (THAPSDRAFT_19058 and THAPSDRAFT_14364).

beta-alanine biosynthesis IV
- spermine + dioxygen + H2O -> spermidine + 3-aminopropanal + hydrogen peroxide in the cytosol. poylamine oxidase, encoded by THAPSDRAFT_262585.
- 3-aminopropanal + NAD(P)+ + H2O -> β-alanine + NAD(P)H + 2 H+ in the cytosol. probable betaine aldehyde dehydrogenase, encoded by THAPSDRAFT_25016.

beta-alanine biosynthesis I
- 3-aminopropanal + NAD(P)+ + H2O -> β-alanine + NAD(P)H + 2 H+ in the cytosol. probable betaine aldehyde dehydrogenase, encoded by THAPSDRAFT_25016.

acrylate degradation
- 3-hydroxypropanoyl-CoA + H2O -> H+ + CoA + 3-hydroxypropanoate in the cytosol. rxn02261, encoded by THAPSDRAFT_261905.
- CoA + 3-oxopropanoate + NAD(P)+ -> CO2 + NAD(P)H + acetyl-CoA in the cytosol. 3-Oxopropanoate:NAD+ oxidoreductase (decarboxylating,, encoded by (THAPSDRAFT_10541) or (THAPSDRAFT_39062) or (THAPSDRAFT_25495).

L-asparagine degradation II
- 2-oxosuccinamate + H2O -> oxaloacetate + ammonium in the cytosol. 2-Oxosuccinamate amidohydrolase, encoded by (THAPSDRAFT_24614) or (THAPSDRAFT_28148) or (THAPSDRAFT_27101).

volatile esters biosynthesis (during fruit ripening)
- benzoyl-CoA + benzyl alcohol -> benzylbenzoate + CoA in the cytosol. benzoyl-CoA:benzyl alcohol O-benzoyltransferase, encoded by THAPSDRAFT_1291.

benzoate biosynthesis I (CoA-dependent, beta-oxidative)
- benzoyl-CoA + benzyl alcohol -> benzylbenzoate + CoA in the cytosol. benzoyl-CoA:benzyl alcohol O-benzoyltransferase, encoded by THAPSDRAFT_1291.

salicortin biosynthesis
- benzoyl-CoA + benzyl alcohol -> benzylbenzoate + CoA in the cytosol. benzoyl-CoA:benzyl alcohol O-benzoyltransferase, encoded by THAPSDRAFT_1291.

volatile benzenoid biosynthesis I (ester formation)
- benzoyl-CoA + benzyl alcohol -> benzylbenzoate + CoA in the cytosol. benzoyl-CoA:benzyl alcohol O-benzoyltransferase, encoded by THAPSDRAFT_1291.

sterculate biosynthesis
- S-adenosyl-L-methionine + a [phospholipid]-oleate -> a [phospholipid]-9,10-methyleneoctadecanoate + S-adenosyl-L-homocysteine + H+ in the cytosol. RXN-7421, encoded by (THAPSDRAFT_11530) or (THAPSDRAFT_12662) or (THAPSDRAFT_30620).

L-histidine degradation V
- 3-(imidazol-5-yl)lactate + NAD+ <-> 3-(imidazol-5-yl)pyruvate + NADH + H+ in the cytosol. l-lactate dehydrogenase, encoded by THAPSDRAFT_3353.

trehalose biosynthesis II
- ADP-α-D-glucose + D-glucopyranose 6-phosphate -> α,α-trehalose 6-phosphate + ADP + H+ in the cytosol. trehalose-6-phosphate synthase, encoded by (THAPSDRAFT_261448 and THAPSDRAFT_31108) or (THAPSDRAFT_12729) or (THAPSDRAFT_261932).
- α,α-trehalose 6-phosphate + H2O -> α,α-trehalose + phosphate in the cytosol. Trehalose-6-phosphate phosphohydrolase, encoded by (THAPSDRAFT_261448 and THAPSDRAFT_31108) or (THAPSDRAFT_12729) or (THAPSDRAFT_9840).

pinobanksin biosynthesis
- pinocembrin chalcone -> H+ + (2S)-pinocembrin in the cytosol. flavanone lyase (decyclizing), encoded by (THAPS_6896 and THAPSDRAFT_1254) or (THAPSDRAFT_22689 and THAPSDRAFT_bd937) or (THAPSDRAFT_25062 and THAPSDRAFT_42545).

chlorophyll cycle
- chlorophyllide b + phytyl diphosphate + 2 H+ -> chlorophyll b + diphosphate in the cytosol. RXN-7674, encoded by THAPSDRAFT_4748.
- chlorophyllide a + phytyl diphosphate + H+ <-> chlorophyll a + diphosphate in the cytosol. chlorophyllide-a:phytyl-diphosphate phytyltransferase, encoded by THAPSDRAFT_4748.

phytol salvage pathway
- phytol + CTP -> H+ + phytyl monophosphate + CDP in the cytosol. CTP:phytol O-phosphotransferase, encoded by THAPSDRAFT_22177.

L-ascorbate biosynthesis II (L-gulose pathway)
- GDP-α-D-mannose -> GDP-β-L-gulose in the cytosol. rxn07487, encoded by (THAPSDRAFT_41548) or (THAPSDRAFT_26470).

VTC2 cycle
- GDP-α-D-mannose -> GDP-β-L-galactose in the cytosol. GDPmannose 3,5-epimerase, encoded by (THAPSDRAFT_41548) or (THAPSDRAFT_26470).

GDP-L-galactose biosynthesis
- GDP-α-D-mannose -> GDP-β-L-galactose in the cytosol. GDPmannose 3,5-epimerase, encoded by (THAPSDRAFT_41548) or (THAPSDRAFT_26470).

extended VTC2 cycle
- GDP-α-D-mannose -> GDP-β-L-galactose in the cytosol. GDPmannose 3,5-epimerase, encoded by (THAPSDRAFT_41548) or (THAPSDRAFT_26470).

leucodelphinidin biosynthesis
- (+)-dihydromyricetin + NADPH + 2 H+ -> (2R,3S,4S)-leucodelphinidin + NADP+ in the cytosol. leucodelphinidin:NADP+ 4-oxidoreductase, encoded by THAPSDRAFT_8349.

acyl-[acyl-carrier protein] thioesterase pathway
- a fatty acyl-[acyl-carrier protein] + H2O -> a fatty acid + a soluble [acyl-carrier protein] + H+ in the cytosol. RXN-7902, encoded by THAPS_18954.

oleate biosynthesis I (plants)
- a stearoyl-[acp] + 2 a reduced ferredoxin [iron-sulfur] cluster + dioxygen + 2 H+ -> an oleoyl-[acp] + 2 an oxidized ferredoxin [iron-sulfur] cluster + 2 H2O in the cytosol. RXN-7903, encoded by THAPSDRAFT_bd1192.

alkane biosynthesis II
- a long-chain fatty acid + CoA + ATP -> a long-chain fatty acyl-CoA + diphosphate + AMP in the cytosol. Long-chain-fatty-acid--CoA ligase, encoded by (THAPSDRAFT_270334 and THAPS_263105) or (THAPSDRAFT_11953 and THAPSDRAFT_262242) or (THAPSDRAFT_1880) or (THAPSDRAFT_264051) or (THAPSDRAFT_24510) or (THAPSDRAFT_25022 and THAPSDRAFT_25042) or (THAPSDRAFT_262283) or (THAPSDRAFT_13156) or (THAPSDRAFT_3785) or (THAPSDRAFT_21299) or (THAPSDRAFT_29867).

long-chain fatty acid activation
- a long-chain fatty acid + CoA + ATP -> a long-chain fatty acyl-CoA + diphosphate + AMP in the cytosol. Long-chain-fatty-acid--CoA ligase, encoded by (THAPSDRAFT_270334 and THAPS_263105) or (THAPSDRAFT_11953 and THAPSDRAFT_262242) or (THAPSDRAFT_1880) or (THAPSDRAFT_264051) or (THAPSDRAFT_24510) or (THAPSDRAFT_25022 and THAPSDRAFT_25042) or (THAPSDRAFT_262283) or (THAPSDRAFT_13156) or (THAPSDRAFT_3785) or (THAPSDRAFT_21299) or (THAPSDRAFT_29867).

capsanthin and capsorubin biosynthesis
- violaxanthin -> capsorubin in the cytosol. violaxanthin-capsorubin isomerase (ketone-forming), encoded by (THAPSDRAFT_31047) or (THAPSDRAFT_270357).
- antheraxanthin -> capsanthin in the cytosol. antheraxanthin-capsanthin isomerase (ketone-forming), encoded by (THAPSDRAFT_31047) or (THAPSDRAFT_270357).

lactucaxanthin biosynthesis
- δ-carotene -> ε-carotene in the cytosol. rxn07631, encoded by THAPSDRAFT_270357.

cardiolipin and phosphatidylethanolamine biosynthesis (Xanthomonas)
- a CDP-diacylglycerol + a phosphatidylglycerol -> a cardiolipin + CMP + H+ in the cytosol. RXN-8141, encoded by THAPSDRAFT_260941.

L-lysine degradation VI
- (S)-2-amino-6-oxohexanoate <-> 1-piperideine 6-carboxylate + H2O + H+ in the cytosol. 2-Aminoadipate 6-semialdehyde, no gene assigned.

L-lysine degradation VIII
- (S)-2-amino-6-oxohexanoate <-> 1-piperideine 6-carboxylate + H2O + H+ in the cytosol. 2-Aminoadipate 6-semialdehyde, no gene assigned.

L-lysine degradation IX
- (S)-2-amino-6-oxohexanoate <-> 1-piperideine 6-carboxylate + H2O + H+ in the cytosol. 2-Aminoadipate 6-semialdehyde, no gene assigned.

L-lysine degradation III
- glutarate semialdehyde + NADP+ + H2O -> glutarate + NADPH + 2 H+ in the cytosol. RXN-8182, encoded by THAPSDRAFT_268262.

L-lysine degradation I
- glutarate semialdehyde + NADP+ + H2O -> glutarate + NADPH + 2 H+ in the cytosol. RXN-8182, encoded by THAPSDRAFT_268262.

bis(tungstenpterin) cofactor biosynthesis
- H+ + molybdopterin + ATP -> molybdopterin adenine dinucleotide + diphosphate in the cytosol. ATP:molybdopterin adenylyltransferase, encoded by (THAPSDRAFT_32229) or (THAPSDRAFT_39278) or (THAPSDRAFT_20248) or (THAPSDRAFT_22780).

icosapentaenoate biosynthesis I (lower eukaryotes)
- dioxygen + 2 a ferrocytochrome b5 + 2 H+ + a [glycerolipid]-α-linolenate -> a [glycerolipid]-stearidonate + 2 a ferricytochrome b5 + 2 H2O in the cytosol. α-linolenate Δ6-desaturase, encoded by (THAPSDRAFT_22405) or (THAPSDRAFT_41113) or (THAPSDRAFT_22976) or (THAPSDRAFT_22804).

molybdenum cofactor sulfulylation (eukaryotes)
- MoO3-molybdopterin cofactor + L-cysteine + a reduced two electron carrier -> Mo(O)2(S)-molybdopterin cofactor + L-alanine + H2O + an oxidized electron carrier in the cytosol. molybdenum cofactor sulfurase protein, encoded by (THAPSDRAFT_261602) or (THAPSDRAFT_35049) or (THAPSDRAFT_261324).

sapienate biosynthesis
- a palmitoyl-[acp] + 2 H+ + dioxygen + 2 a reduced ferredoxin [iron-sulfur] cluster -> 2 H2O + a sapienoyl-[acp] + 2 an oxidized ferredoxin [iron-sulfur] cluster in the cytosol. RXN-8388, encoded by THAPSDRAFT_bd1192.

palmitoleate biosynthesis II (plants and bacteria)
- a palmitoyl-[acp] + 2 a reduced ferredoxin [iron-sulfur] cluster + dioxygen + 2 H+ -> 2 H2O + a palmitoleoyl-[acp] + 2 an oxidized ferredoxin [iron-sulfur] cluster in the cytosol. RXN-8389, encoded by THAPSDRAFT_bd1192.
- a palmitoleoyl-[acp] + H2O -> palmitoleate + a soluble [acyl-carrier protein] + H+ in the cytosol. RXN-9550, encoded by THAPS_18954.

petroselinate biosynthesis
- a palmitoyl-[acp] + 2 H+ + 2 a reduced ferredoxin [iron-sulfur] cluster + dioxygen -> a (4Z)-hexadec-4-enoyl-[acp] + 2 H2O + 2 an oxidized ferredoxin [iron-sulfur] cluster in the cytosol. RXN-8390, encoded by THAPSDRAFT_bd1192.

betacyanin biosynthesis
- dopaquinone -> H+ + leucodopachrome in the cytosol. rxn11972, no gene assigned.

betaxanthin biosynthesis (via dopamine)
- H+ + L-dopa -> dopamine + CO2 in the cytosol. 3-Hydroxy-L-tyrosine carboxy-lyase, encoded by (THAPSDRAFT_14772) or (THAPSDRAFT_264347) or (THAPSDRAFT_31358).
- dopamine + betalamate -> H+ + miraxanthin V + H2O in the cytosol. R08835, no gene assigned.

diethylphosphate degradation
- ethylphosphate + H2O -> phosphate + ethanol in the cytosol. alkaline phosphatase-like protein, encoded by (THAPSDRAFT_260835) or (THAPSDRAFT_16952) or (THAPSDRAFT_261067).

L-ascorbate biosynthesis IV (animals, D-glucuronate pathway)
- H2O + L-gulono-1,4-lactone <-> H+ + L-gulonate in the cytosol. L-Gulono-1,4-lactone lactonohydrolase, encoded by (THAPSDRAFT_4338) or (THAPSDRAFT_3611) or (THAPSDRAFT_3124) or (THAPS_7230).

ethiin metabolism
- 2-aminoprop-2-enoate + H2O -> pyruvate + ammonium in the cytosol. 2-Aminoacrylate aminohydrolase, no gene assigned.

methiin metabolism
- 2-aminoprop-2-enoate + H2O -> pyruvate + ammonium in the cytosol. 2-Aminoacrylate aminohydrolase, no gene assigned.

(Z)-phenylmethanethial S-oxide biosynthesis
- 2-aminoprop-2-enoate + H2O -> pyruvate + ammonium in the cytosol. 2-Aminoacrylate aminohydrolase, no gene assigned.

propanethial S-oxide biosynthesis
- 2-aminoprop-2-enoate + H2O -> pyruvate + ammonium in the cytosol. 2-Aminoacrylate aminohydrolase, no gene assigned.

alliin metabolism
- 2-aminoprop-2-enoate + H2O -> pyruvate + ammonium in the cytosol. 2-Aminoacrylate aminohydrolase, no gene assigned.

isopropylamine degradation
- γ-glutamyl-isopropylamide + dioxygen + NAD(P)H + H+ -> N-(γ-L-glutamyl)-L-alaninol + H2O + NAD(P)+ in the cytosol. ferredoxin, encoded by (THAPSDRAFT_32206) or (THAPSDRAFT_bd1258).

peptidoglycan biosynthesis IV (Enterococcus faecium)
- UDP-N-acetyl-α-D-muramoyl-L-alanyl-γ-D-glutamyl-L-lysyl-D-alanyl-D-alanine + di-trans,octa-cis-undecaprenyl phosphate <-> Und-PP-Mur2Ac-L-Ala-γ-D-Glu-L-Lys-D-Ala-D-Ala + UMP in the cytosol. MraY transferase, encoded by (THAPSDRAFT_31084) or (THAPSDRAFT_14875).

peptidoglycan biosynthesis II (staphylococci)
- UDP-N-acetyl-α-D-muramoyl-L-alanyl-γ-D-glutamyl-L-lysyl-D-alanyl-D-alanine + di-trans,octa-cis-undecaprenyl phosphate <-> Und-PP-Mur2Ac-L-Ala-γ-D-Glu-L-Lys-D-Ala-D-Ala + UMP in the cytosol. MraY transferase, encoded by (THAPSDRAFT_31084) or (THAPSDRAFT_14875).

itaconate degradation
- itaconate + GTP + CoA -> itaconyl-CoA + GDP + phosphate in the cytosol. precursor of synthetase, encoded by (THAPSDRAFT_31362) or (THAPSDRAFT_411).

di-trans,poly-cis-undecaprenyl phosphate biosynthesis
- (2E,6E)-farnesyl diphosphate + 8 3-methylbut-3-en-1-yl diphosphate -> di-trans,octa-cis-undecaprenyl diphosphate + 8 diphosphate in the cytosol. di-trans,poly-cis-Decaprenyl-diphosphate:isopentenyl-diphosphate, encoded by THAPSDRAFT_32774.

3,5-dimethoxytoluene biosynthesis
- S-adenosyl-L-methionine + orcinol -> H+ + 3-methoxy-5-hydroxytoluene + S-adenosyl-L-homocysteine in the cytosol. RXN-9017, encoded by (THAPSDRAFT_268192 and THAPSDRAFT_32375) or (THAPSDRAFT_263800).

all-trans-decaprenyl diphosphate biosynthesis
- (2E,6E)-farnesyl diphosphate + 7 3-methylbut-3-en-1-yl diphosphate -> all-trans-decaprenyl diphosphate + 7 diphosphate in the cytosol. decaprenyl synthase, encoded by (THAPSDRAFT_8397) or (THAPSDRAFT_31929).

validamycin biosynthesis
- α-D-sedoheptulopyranose 7-phosphate -> phosphate + 2-epi-5-epi-valiolone in the cytosol. RXN-9140, encoded by THAPSDRAFT_21539.

gadusol biosynthesis
- α-D-sedoheptulopyranose 7-phosphate -> phosphate + 2-epi-5-epi-valiolone in the cytosol. RXN-9140, encoded by THAPSDRAFT_21539.

mycobacterial sulfolipid biosynthesis
- a palmitoyl-[acp] + H2O -> palmitate + a soluble [acyl-carrier protein] + H+ in the cytosol. fatty-acyl-ACP hydrolase, encoded by THAPS_18954.

sporopollenin precursors biosynthesis
- stearoyl-CoA + H2O -> H+ + stearate + CoA in the cytosol. fatty-acid-CoA thioesterase (octadecanoate), encoded by (THAPSDRAFT_10201) or (THAPSDRAFT_11966 and THAPSDRAFT_8327) or (THAPSDRAFT_7378).

linoleate biosynthesis I (plants)
- oleoyl-CoA + a glycerolipid <-> a [glycerolipid]-oleate + CoA in the cytosol. RXN-9670, encoded by THAPSDRAFT_31566.

dimorphecolate biosynthesis
- oleoyl-CoA + a glycerolipid <-> a [glycerolipid]-oleate + CoA in the cytosol. RXN-9670, encoded by THAPSDRAFT_31566.

arsenate detoxification III
- arsenate + glutathione + a reduced glutaredoxin + 2 H+ -> arsenous acid + a [glutaredoxin]-glutathione disulfide + H2O in the cytosol. arsenate reductase (glutaredoxin), encoded by THAPSDRAFT_3867.

(S)-reticuline biosynthesis II
- L-tyrosine + H+ -> tyramine + CO2 in the cytosol. L-Tyrosine carboxy-lyase, encoded by (THAPSDRAFT_264347) or (THAPSDRAFT_14772) or (THAPSDRAFT_31358).
- tyramine + (6R)-L-erythro-5,6,7,8-tetrahydrobiopterin + dioxygen -> dopamine + 4a-hydroxy-L-erythro-5,6,7,8-tetrahydrobiopterin in the cytosol. RXN-9978, encoded by THAPSDRAFT_bd415.

queuosine biosynthesis III (queuosine salvage)
- a guanine34 in tRNA + preQ1 -> guanine + a 7-aminomethyl-7-deazaguanosine34 in tRNA in the cytosol. queuine tRNA ribosyltransferase, encoded by (THAPSDRAFT_36917 and THAPSDRAFT_1283) or (THAPSDRAFT_11179) or (THAPSDRAFT_31256) or (THAPSDRAFT_22506).

queuosine biosynthesis
- a guanine34 in tRNA + preQ1 -> guanine + a 7-aminomethyl-7-deazaguanosine34 in tRNA in the cytosol. queuine tRNA ribosyltransferase, encoded by (THAPSDRAFT_36917 and THAPSDRAFT_1283) or (THAPSDRAFT_11179) or (THAPSDRAFT_31256) or (THAPSDRAFT_22506).

oxalate degradation II
- formyl-CoA + oxalate <-> formate + oxalyl-CoA in the cytosol. formyl-CoA:oxalate CoA-transferase, encoded by THAPSDRAFT_262312.

DIBOA-glucoside biosynthesis
- (1S,2R)-1-C-(indol-3-yl)glycerol 3-phosphate <-> indole + D-glyceraldehyde 3-phosphate in the cytosol. (1S,2R)-1-C-(indol-3-yl)glycerol 3-phosphate, encoded by (THAPSDRAFT_36407) or (THAPSDRAFT_25605) or (THAPSDRAFT_36525) or (THAPSDRAFT_36525 and THAPSDRAFT_36407).

putrescine degradation II
- 4-(γ-L-glutamylamino)butanal + NAD(P)+ + H2O -> 4-(γ-L-glutamylamino)butanoate + NAD(P)H + 2 H+ in the cytosol. rxn05126, encoded by THAPSDRAFT_268550.

methylglyoxal degradation III
- H+ + methylglyoxal + NADPH -> hydroxyacetone + NADP+ in the cytosol. aldose reductase (methylglyoxal), encoded by (THAPSDRAFT_261802) or (THAPSDRAFT_32493 and THAPSDRAFT_40021) or (THAPS_7037) or (THAPSDRAFT_261394) or (THAPSDRAFT_30310).